Pathway: Sulfur cycle - Streptomyces sp. CA-256286
KEGG pathway stcz01320
Organism: Streptomyces sp. CA-256286 (Prokaryotes > Bacteria > Actinomycetota > Streptomyces)
Genes are placed on KEGG's reference pathway by orthology. The organism may not use every step.
Only part of this genome's gene assignments is listed here.
Class: Pathway map

Reactions:
Adenylyl sulfate => 3'-Phosphoadenylyl sulfate. ATP + Adenylyl sulfate <=> ADP + 3'-Phosphoadenylyl sulfate (R00509, EC 2.7.1.25). Catalysed by adenylylsulfate kinase: cysC (JHY03_57620).

Modules complete in this genome:
Assimilatory sulfate reduction, sulfate => H2S (M00176)
